Reactions with no subsystem in an organism or community that the file does not name (part 6 of 7)
Subsystem of Pseudomonas (asaldivar93/cobra), a genome-scale metabolic model of an organism or community that the file does not name. It holds 1268 reactions and 2844 genes.

reaction | equation | compartment | EC | gene rule | PMID
_N_CARBAMOYLPUTRESCINE_AMIDASE_RXN_Psas | 2 PROTON cy + N-Carbamoylputrescine + H2O -> Putrescine + CO2 + Ammonia | cytosol | - | G-1261 or G-37 or G-15133 | -
_ARGDECARBOX_RXN_Psas | PROTON cy + L-Arginine -> CO2 + Agmatine | cytosol | - | G-273 or G-7 or G-11428 or G-11429 or G-11430 or G-11431 or G-11432 or G-14582 or G-15131 or HS06971 or EG11501 or EG10959 | -
_AGMATINE_DEIMINASE_RXN_Psas | H2O + Agmatine -> Ammonia + N-Carbamoylputrescine | cytosol | - | G-1821 or G-29 or G-15132 | -
_AGMATIN_RXN_Psas | H2O + Agmatine -> Urea + Putrescine | cytosol | - | G-274 or HS04051 or EG10960 | -
_PRPPSYN_RXN_Psas | D-Ribose 5-phosphate + ATP <-> PROTON cy + 5-Phospho-alpha-D-ribose 1-diphosphate + AMP | cytosol | - | G-157 or HS07410 or HS02317 or HS11931 or EG10774 | -
_BENZOATE_12_DIOXYGENASE_RXN_Psas | Benzoate + Nicotinamide adenine dinucleotide - reduced + PROTON cy + O2 -> Cis-1,2-Dihydroxycyclohexa-3,5-diene-1-carboxylate + Nicotinamide adenine dinucleotide | cytosol | - | G-2083 or G-2081 or G-2082 or G-10986 or G-10984 or G-10985 | -
_13125_RXN_Psas | Cis-1,2-Dihydroxycyclohexa-3,5-diene-1-carboxylate + Nicotinamide adenine dinucleotide -> Catechol + CO2 + Nicotinamide adenine dinucleotide - reduced | cytosol | - | G-2084 or G-10983 | -
_CATECHOL_12_DIOXYGENASE_RXN_Psas | Catechol + O2 -> 2 PROTON cy + Cis,cis-Muconate | cytosol | - | G-2485 or G-11012 or G-11205 | -
_BENZYL_ALC_DEHYDROGENASE_RXN_Psas | Benzyl alcohol + Nicotinamide adenine dinucleotide <-> PROTON cy + Benzaldehyde + Nicotinamide adenine dinucleotide - reduced | cytosol | - | G-2063 | -
_BENZALDEHYDE_DEHYDROGENASE_NAD__RXN_Psas | Benzaldehyde + H2O + Nicotinamide adenine dinucleotide -> Benzoate + Nicotinamide adenine dinucleotide - reduced + 2 PROTON cy | cytosol | - | G-2065 or G-1841 or G-11841 or AT1G04580 | -
_TOLUENE_SIDE_CHAIN_MONOOXYGENASE_RXN_Psas | O2 + 2 PROTON cy + 2 Reduced ferredoxin + Toluene -> Benzyl alcohol + 2 Oxidized ferredoxin + H2O | cytosol | - | G-2062 or G-1842 | -
_RXN_16205_Psas | 4-Hydroxy-benzyl alcohol + 2 Azurinox <-> 4-Hydroxybenzaldehyde + 2 PROTON cy + 2 Azurinred | cytosol | - | G-44167 or G-44168 | -
_HYDROXYBENZALDEHYDE_OXIDATION_NADP_RXN_Psas | 4-Hydroxybenzaldehyde + Nicotinamide adenine dinucleotide phosphate + H2O -> 4-Hydroxybenzoate + Nicotinamide adenine dinucleotide phosphate - reduced + 2 PROTON cy | cytosol | - | G-1725 or G-44179 | -
_RXN_9222_Psas | All-trans-Heptaprenyl diphosphate + 4-Hydroxybenzoate -> 3-[(2E,6E,10E,14E,18E,22E)-3,7,11,15,19,23,27-heptamethyloctacosa-2,6,10,14,18,22,26-heptaen-1-yl]-4-hydroxybenzoic acid + Diphosphate | cytosol | - | - | -
_25139_RXN_Psas | (2E,6E,10E,14E,18E,22E,26E,30E)-3,7,11,15,19,23,27,31,35-nonamethylhexatriaconta-2,6,10,14,18,22,26,30,34-nonaen-1-yl trihydrogen diphosphate + 4-Hydroxybenzoate -> 3-nonaprenyl-4-hydroxybenzoic acid + Diphosphate | cytosol | - | G-10583 or AT4G23660 or G-14898 | -
_RXN_9230_Psas | All trans Decaprenyl diphosphate + 4-Hydroxybenzoate -> 3-Decaprenyl-4-hydroxybenzoate + Diphosphate | cytosol | - | HS10617 or G-55025 or HS04454 | -
_4_HYDROXYBENZOATE_3_MONOOXYGENASE_RXN_Psas | 4-Hydroxybenzoate + O2 + Nicotinamide adenine dinucleotide phosphate - reduced + PROTON cy -> 3,4-Dihydroxybenzoate + H2O + Nicotinamide adenine dinucleotide phosphate | cytosol | - | G-8966 or G-8990 or G-11258 or G-58114 or G-58121 | -
_PROTOCATECHUATE_34_DIOXYGENASE_RXN_Psas | O2 + 3,4-Dihydroxybenzoate -> 2 PROTON cy + Cis,cis-Butadiene-1,2,4-tricarboxylate | cytosol | - | G-2286 or G-2285 or G-10854 or G-10853 | -
_RXN_16204_Psas | P-Cresol + 2 Azurinox + H2O <-> 4-Hydroxy-benzyl alcohol + 2 PROTON cy + 2 Azurinred | cytosol | - | G-44167 or G-44168 | -
_TOLUENE_4_MONOOXYGENASE_RXN_Psas | Toluene + O2 + Nicotinamide adenine dinucleotide - reduced + PROTON cy -> P-Cresol + H2O + Nicotinamide adenine dinucleotide | cytosol | - | G-1761 or G-1762 or G-1764 or G-1767 or G-1766 or G-1765 or G-8708 or G-8707 or G-8706 or G-8703 or G-8704 or G-8705 | -
_M_CRESOL_METHYLCATECHOL_RXN_Psas | PROTON cy + P-Cresol + Nicotinamide adenine dinucleotide - reduced + O2 -> 4-Methylcatechol + Nicotinamide adenine dinucleotide + H2O | cytosol | - | G-8708 or G-8707 or G-8706 or G-8703 or G-8704 or G-8705 | -
_RXN_10080_Psas | 4-Methylcatechol + O2 -> (2Z,4Z)-3-methylhexa-2,4-dienedioic acid + 2 PROTON cy | cytosol | - | G-11012 | -
_ALLANTOATE_DEIMINASE_RXN_Psas | 2 PROTON cy + Allantoate + H2O -> (2S)-(carbamoylamino)glycine + Ammonia + CO2 | cytosol | - | AT4G20070 or G6285 | -
_URUR_RXN_Psas | (2S)-(carbamoylamino)glycine + H2O -> (-)-Ureidoglycolate + Ammonia | cytosol | - | AT4G17050 or G6284 | -
_UREIDOGLYCOLATE_HYDROLASE_RXN_Psas | 2 PROTON cy + H2O + (-)-Ureidoglycolate -> 2 Ammonia + CO2 + Glyoxylate | cytosol | - | AT5G43600 | -
_SALICYLATE_1_MONOOXYGENASE_RXN_Psas | 2 PROTON cy + Salicylate + O2 + Nicotinamide adenine dinucleotide - reduced -> Catechol + CO2 + H2O + Nicotinamide adenine dinucleotide | cytosol | - | G-9821 or G-10948 or G-11011 | -
_CATECHOL_23_DIOXYGENASE_RXN_Psas | Catechol + O2 -> 2-Hydroxymuconate semialdehyde + PROTON cy | cytosol | - | G-2481 | -
_RXN_8527_Psas | 2-Hydroxymuconate semialdehyde + H2O + Nicotinamide adenine dinucleotide -> 2-Hydroxymuconate + Nicotinamide adenine dinucleotide - reduced + 2 PROTON cy | cytosol | - | G-2482 or G-11543 | -
_CTPSYN_RXN_Psas | ATP + UTP + L-Glutamine + H2O <-> 2 PROTON cy + ADP + Phosphate + CTP + L-Glutamate | cytosol | - | EG10810 or BSU37150 or HS00585 or HS10382 | -
_RXN_12195_Psas | H2O + CTP -> PROTON cy + Phosphate + CDP | cytosol | - | HS06064 or G-15527 | -
_CDPREDUCT_RXN_Psas | CDP + Reduced thioredoxin -> DCDP + Oxidized thioredoxin + H2O | cytosol | - | G-12120 or G-12124 or G-12125 or HS10398 or HS09541 or AT3G23580 or AT2G21790 or YER070W or YGR180C or YJL026W or EG10661 or EG10660 | -
_1848_RXN_Psas | 3'-Phosphoadenylyl sulfate + Reduced thioredoxin <-> Adenosine 3',5'-bisphosphate + Oxidized thioredoxin + 2 PROTON cy + Sulfite | cytosol | - | YPR167C or EG10189 | -
_325_BISPHOSPHATE_NUCLEOTIDASE_RXN_Psas | Adenosine 3',5'-bisphosphate + H2O -> Phosphate + AMP | cytosol | - | EG10043 | -
_THIOREDOXIN_REDUCT_NADPH_RXN_Psas | Oxidized thioredoxin + Nicotinamide adenine dinucleotide phosphate - reduced + PROTON cy -> Reduced thioredoxin + Nicotinamide adenine dinucleotide phosphate | cytosol | - | G-195 or G-11627 or EG11032 | -
_UDPREDUCT_RXN_Psas | UDP + Reduced thioredoxin -> DUDP + Oxidized thioredoxin + H2O | cytosol | - | HS10398 or HS09541 or AT3G23580 or AT2G21790 or YER070W or YGR180C or YJL026W or EG10661 or EG10660 | -
_ADPREDUCT_RXN_Psas | ADP + Reduced thioredoxin -> DADP + Oxidized thioredoxin + H2O | cytosol | - | HS10398 or HS09541 or AT3G23580 or AT2G21790 or YER070W or YGR180C or YJL026W or EG10661 or EG10660 | -
_RXN0_747_Psas | ADP + Reduced-NrdH-Proteins <-> DADP + Oxidized-NrdH-Proteins + H2O | cytosol | - | G-10550 or G-10551 or EG12381 or EG20257 | -
_RXN0_748_Psas | GDP + Reduced-NrdH-Proteins <-> DGDP + Oxidized-NrdH-Proteins + H2O | cytosol | - | G-10550 or G-10551 or EG12381 or EG20257 | -
_GDPREDUCT_RXN_Psas | GDP + Reduced thioredoxin -> DGDP + Oxidized thioredoxin + H2O | cytosol | - | HS10398 or HS09541 or AT3G23580 or AT2G21790 or YER070W or YGR180C or YJL026W or EG10661 or EG10660 | -
_CYTIDEAM2_RXN_Psas | PROTON cy + H2O + Cytidine -> Uridine + Ammonia | cytosol | - | AT2G19570 or HS08334 or YLR245C or BSU25300 or EG10137 | -
_URIDINE_NUCLEOSIDASE_RXN_Psas | Uridine + H2O -> D-Ribose + Uracil | cytosol | - | AT2G36310 or YDR400W or EG11082 or EG12030 or G6358 | -
_RIBOKIN_RXN_Psas | ATP + D-Ribose <-> D-Ribose 5-phosphate + ADP + PROTON cy | cytosol | - | AT1G17160 or EG10818 | -
_PHOSPHORIBOKINASE_RXN_Psas | D-Ribose 5-phosphate + ATP <-> ADP + 1,5-di-O-phosphonato-alpha-D-ribofuranose + PROTON cy | cytosol | - | - | -
_RXN_15217_Psas | PROTON cy + 2-GDP-(2S,3S,6R)-3-hydroxy-5-amino-6-methyl-3,6-dihydro-2H-pyran <-> 2-GDP-(2S,3S,6R)-3-hydroxy-5-imino-6-methyloxane | cytosol | - | - | -
_RXN_15218_Psas | 2-GDP-(2S,3S,6R)-3-hydroxy-5-imino-6-methyloxane + H2O <-> ACAXSHCRYZSKNE-FFJBUIDMSA-L + Ammonia | cytosol | - | - | -
_RXN_8955_Psas | ACAXSHCRYZSKNE-FFJBUIDMSA-L + Nicotinamide adenine dinucleotide - reduced + PROTON cy <-> GDP-beta-L-colitose + Nicotinamide adenine dinucleotide | cytosol | - | G-10353 | -
_FCLREDUCT_RXN_Psas | GDP-4-dehydro-beta-L-fucose + Nicotinamide adenine dinucleotide phosphate - reduced + PROTON cy <-> GDP-beta-L-fucose + Nicotinamide adenine dinucleotide phosphate | cytosol | - | AT1G73250 or EG11788 | -
_RXN_13585_Psas | (2S,3S,4R,5R,6R)-5-acetamido-6-({[({[(2R,3S,4R,5R)-5-(2,4-dioxo-3,4-dihydropyrimidin-1(2H)-yl)-3,4-dihydroxytetrahydrofuran-2-yl]methoxy}phosphinato)oxy]phosphinato}oxy)-3,4-dihydroxytetrahydro-2H-pyran-2-carboxylate + Nicotinamide adenine dinucleotide <-> FQYJGWJSECSVLP-AZKAKUJRSA-K + Nicotinamide adenine dinucleotide - reduced + PROTON cy | cytosol | - | G-15293 | -
_RXN_13596_Psas | FQYJGWJSECSVLP-AZKAKUJRSA-K + L-Glutamate -> (2S,3S,4R,5R,6R)-5-(acetylamino)-4-ammonio-6-({[({[(2R,3S,4R,5R)-5-(2,4-dioxo-3,4-dihydropyrimidin-1(2H)-yl)-3,4-dihydroxytetrahydrofuran-2-yl]methoxy}phosphinato)oxy]phosphinato}oxy)-3-hydroxytetrahydro-2H-pyran-2-carboxylate + 2-Oxoglutarate | cytosol | - | G-15294 | -
_RXN_13589_Psas | (2S,3S,4R,5R,6R)-5-(acetylamino)-4-ammonio-6-({[({[(2R,3S,4R,5R)-5-(2,4-dioxo-3,4-dihydropyrimidin-1(2H)-yl)-3,4-dihydroxytetrahydrofuran-2-yl]methoxy}phosphinato)oxy]phosphinato}oxy)-3-hydroxytetrahydro-2H-pyran-2-carboxylate + Acetyl-CoA <-> GZLIMKLKXDFTJR-LTMKHLKMSA-N + Coenzyme A + PROTON cy | cytosol | - | G-15295 | -
_51323_RXN_Psas | GZLIMKLKXDFTJR-LTMKHLKMSA-N <-> GZLIMKLKXDFTJR-ZVWGYSLJSA-N | cytosol | - | G-15296 | -
_RXN_14769_Psas | UDP-2-acetamido-2,6-dideoxy-alpha-D-xylo-hex-4-ulose + Nicotinamide adenine dinucleotide - reduced + PROTON cy <-> CPD-15648 + Nicotinamide adenine dinucleotide | cytosol | - | G-17661 | -
_RXN_14767_Psas | UDP-2-acetamido-2,6-dideoxy-alpha-D-xylo-hex-4-ulose + Nicotinamide adenine dinucleotide - reduced + PROTON cy <-> CPD-15647 + Nicotinamide adenine dinucleotide | cytosol | - | G-17660 or G-27203 | -
_RXN_14763_Psas | UDP-2-acetamido-2,6-dideoxy-beta-L-lyxo-hex-4-ulose + Nicotinamide adenine dinucleotide - reduced + PROTON cy <-> CPD-15645 + Nicotinamide adenine dinucleotide | cytosol | - | G-17663 | -
_RXN_14764_Psas | CPD-15645 <-> CPD-15646 | cytosol | - | G-17662 | -
_RXN_14760_Psas | UDP-2-acetamido-2,6-dideoxy-beta-L-lyxo-hex-4-ulose + Nicotinamide adenine dinucleotide - reduced + PROTON cy <-> INJACODUUNZJCO-GOGQOHCTSA-L + Nicotinamide adenine dinucleotide | cytosol | - | G-17656 | -
_RXN_14761_Psas | INJACODUUNZJCO-GOGQOHCTSA-L <-> INJACODUUNZJCO-NAGKVERXSA-L | cytosol | - | G-17657 | -
_GLUC1PURIDYLTRANS_RXN_Psas | 1-O-phosphono-alpha-D-glucopyranose + UTP + PROTON cy <-> UDPglucose + Diphosphate | cytosol | - | G-146 or AT3G03250 or BSU35670 or G-8664 or HS10006 or MGI:2183447 or AT5G52560 or YKL035W or G-12068 or AT2G35020 or G-43855 or G-44003 or G-44701 or EG11319 | -
_UDPGLUCEPIM_RXN_Psas | HSCJRCZFDFQWRP-ABVWGUQPSA-L <-> UDPglucose | cytosol | - | G-4662 or AT1G12780 or BSU38860 or HS04117 or G-43852 or G-43853 or G185E-7913 or EG10362 | -
_GALACTURIDYLYLTRANS_RXN_Psas | UDPglucose + Alpha-D-Galactose 1-phosphate <-> HSCJRCZFDFQWRP-ABVWGUQPSA-L + 1-O-phosphono-alpha-D-glucopyranose | cytosol | - | G-12067 or HS06274 or EG10366 | -
_GLUCOSE_1_PHOSPHAT_RXN_Psas | H2O + 1-O-phosphono-alpha-D-glucopyranose -> Phosphate + D-Glucose | cytosol | - | EG10033 or EG11850 | -
_GLUCOKIN_RXN_Psas | D-Glucose + ATP -> D-Glucose 6-phosphate + ADP + PROTON cy | cytosol | - | G-4481 or G-4581 or HS02935 or YCL040W or G-14845 or G-4621 or HS08136 or HS08399 or HS08548 or G-9868 or AT2G19860 or AT4G29130 or EG12957 | -
_LYSDECARBOX_RXN_Psas | L-Lysine + PROTON cy -> 1,5-Diaminopentane + CO2 | cytosol | - | G-9554 or SCO2782 or G-11637 or G-11647 or G6094 or EG10131 | -
_RXN_2841_Psas | Mma + 2 Oxidized-Amicyanins + H2O <-> Ammonia + Formaldehyde + 2 PROTON cy + 2 Reduced amicyanin | cytosol | - | G-2962 or G-2961 or G-2966 or G-2965 or G-2968 or G-2967 or G-2970 or G-2969 | -
_FORMALDEHYDE_DEHYDROGENASE_RXN_Psas | Formaldehyde + Nicotinamide adenine dinucleotide + H2O -> Formate + Nicotinamide adenine dinucleotide - reduced + 2 PROTON cy | cytosol | - | G-3161 or G18NG-12413 | -
_ADENYLYLSULFKIN_RXN_Psas | Adenosine 5'-phosphosulfate + ATP <-> PROTON cy + 3'-Phosphoadenylyl sulfate + ADP | cytosol | - | YKL001C or AT2G14750 or AT4G39940 or HS07544 or HS06566 or EG10185 | -
_SULFATE_ADENYLYLTRANS_RXN_Psas | PROTON cy + Sulfate + ATP -> Adenosine 5'-phosphosulfate + Diphosphate | cytosol | - | YJR010W or AT3G22890 or AT4G14680 or AT5G43780 or AT1G19920 or G-9568 or G-9596 or G-12367 or G-12420 or G-12421 or HS07544 or HS06566 or G-18001 or G-18002 or EG10194 or EG10186 | -
_ASNSYNA_RXN_Psas | ATP + 1-deoxy-1-(N6-lysino)-D-fructose + Ammonia <-> Diphosphate + AMP + L-Asparagine + PROTON cy | cytosol | - | EG10092 or EG10091 | -
_ASPARAGINE__TRNA_LIGASE_RXN_Psas | TRNA(Asn) + L-Asparagine + ATP <-> L-Asparaginyl-tRNA(Asn) + Diphosphate + AMP | cytosol | - | G-10743 or EG10094 | -
_RXN_7800_Psas | PROTON cy + 3-Carboxy-4-methyl-2-oxopentanoate -> 4-Methyl-2-oxopentanoate + CO2 | cytosol | - | YCL018W or AT5G14200 or G-9234 or G-10405 or G-16018 or G6986 or EG11577 | -
_2_ISOPROPYLMALATESYN_RXN_Psas | 3-Methyl-2-oxobutanoate + Acetyl-CoA + H2O <-> PROTON cy + 3-Carboxy-3-hydroxy-4-methylpentanoate + Coenzyme A | cytosol | - | EG11226 | -
_3_ISOPROPYLMALISOM_RXN_Psas | 3-Carboxy-3-hydroxy-4-methylpentanoate <-> 2-Isopropylmaleate + H2O | cytosol | - | G-9233 or G-9232 or G-10404 or G-10403 or G-14983 | -
_RXN_8991_Psas | 2-Isopropylmaleate + H2O <-> 3-Carboxy-2-hydroxy-4-methylpentanoate | cytosol | - | G-9233 or G-9232 or G-10404 or G-10403 | -
_3_ISOPROPYLMALDEHYDROG_RXN_Psas | 3-Carboxy-2-hydroxy-4-methylpentanoate + Nicotinamide adenine dinucleotide <-> 3-Carboxy-4-methyl-2-oxopentanoate + Nicotinamide adenine dinucleotide - reduced + PROTON cy | cytosol | - | YCL018W or AT5G14200 or G-9234 or G-10405 or G-16018 or G6986 or EG11577 | -
_UGD_RXN_Psas | UDPglucose + 2 Nicotinamide adenine dinucleotide + H2O <-> 2 Nicotinamide adenine dinucleotide - reduced + 3 PROTON cy + UDP-D-glucuronate | cytosol | - | G-8608 or MGI:1306785 or G-17652 or G-44002 or BSU35580 or G7091 | -
_RXN_8632_Psas | Acetol + Nicotinamide adenine dinucleotide - reduced + PROTON cy <-> (S)-Propane-1,2-diol + Nicotinamide adenine dinucleotide | cytosol | - | HS01502 or EG11904 | -
_PROPANEDIOL_DEHYDRATASE_RXN_Psas | (S)-Propane-1,2-diol -> Propanal + H2O | cytosol | - | G-80415 or STM2040 or STM2041 or STM2042 | -
_RXN_12736_Psas | Propanal + Coenzyme A + Nicotinamide adenine dinucleotide -> Propanoyl-CoA + Nicotinamide adenine dinucleotide - reduced + PROTON cy | cytosol | - | G-14733 or G-14749 or G185E-7812 or STM2051 | -
_RXN0_4281_Psas | PROTON cy + Methylglyoxal + Nicotinamide adenine dinucleotide phosphate - reduced <-> Acetol + Nicotinamide adenine dinucleotide phosphate | cytosol | - | HS01502 or AT1G54870 or AT3G04000 or AT2G24190 or AT2G37770 or AT2G37760 or EG11648 or G7564 or G7558 or G7565 or G6967 | -
_TOLUENE_2_MONOOXYGENASE_RXN_Psas | PROTON cy + Toluene + O2 + Nicotinamide adenine dinucleotide - reduced -> 1-hydroxy-2-methylbenzene + H2O + Nicotinamide adenine dinucleotide | cytosol | - | G-8607 or G-8606 or G-8601 or G-8602 or G-8603 | -
_O_CRESOL_METHYLCATECHOL_RXN_Psas | PROTON cy + 1-hydroxy-2-methylbenzene + Nicotinamide adenine dinucleotide - reduced + O2 -> 3-Methylcatechol + Nicotinamide adenine dinucleotide + H2O | cytosol | - | G-8607 or G-8606 or G-8601 or G-8602 or G-8603 | -
_CATECHOL_2_3_DIOXYGENASE_RXN_Psas | 3-Methylcatechol + O2 -> 2-hydroxy-6-oxo-2,4-heptadienoic acid + PROTON cy | cytosol | - | G-8622 or G-8728 or G-8829 | -
_2_OH_6_OXOHEPTA_2_4_DIENOATE_HYDR_RXN_Psas | 2-hydroxy-6-oxo-2,4-heptadienoic acid + H2O -> (2Z)-2-hydroxypenta-2,4-dienoic acid + PROTON cy + Acetate | cytosol | - | G-8870 | -
_XYLULOKIN_RXN_Psas | D-Xylulose + ATP <-> PROTON cy + D-Xylulose 5-phosphate + ADP | cytosol | - | G-9444 or G-9446 or G-9448 or G-10036 or G-10081 or EG11075 | -
_ADDALT_RXN_Psas | PROTON cy + H2O + Deoxyadenosine -> Ammonia + Deoxyinosine | cytosol | - | HS02191 or EG10030 | -
_PYRAMKIN_RXN_Psas | ATP + Pyridoxamine <-> PROTON cy + ADP + Pyridoxamine 5'-phosphate | cytosol | - | G3O-10 or HS08466 or G7259 | -
_PHOSPHASERDECARB_RXN_Psas | Phosphatidylserine + PROTON cy <-> L-1-PHOSPHATIDYL-ETHANOLAMINE + CO2 | cytosol | - | HS01985 or AT5G57190 or AT4G25970 or AT4G16700 or EG10775 | -
_PHOSPHASERSYN_RXN_Psas | CDP-diacylglycerol(2-) + L-Serine <-> CMP + Phosphatidylserine + PROTON cy | cytosol | - | G-9858 or G-11081 or EG10781 | -
_R231_RXN_Psas | PROTON cy + 3spyr -> 2-sulfoacetaldehyde + CO2 | cytosol | - | G-1626 or G-1625 or G-12226 or G-12227 or G-12233 | -
_41181_RXN_Psas | L-Threonine O-3-phosphate + PROTON cy -> D-1-Aminopropan-2-ol O-phosphate + CO2 | cytosol | - | G-9854 or G-500 or G-80556 | -
_RXN_8626_Psas | L-Threonine + ATP <-> L-Threonine O-3-phosphate + ADP + PROTON cy | cytosol | - | G-80557 or G-80556 or G-10070 | -
_SULFITE_REDUCT_RXN_Psas | 3 Nicotinamide adenine dinucleotide phosphate - reduced + 5 PROTON cy + Sulfite <-> Hydrogen sulfide + 3 Nicotinamide adenine dinucleotide phosphate + 3 H2O | cytosol | - | YJR137C or YFR030W or EG10190 or EG10191 | -
_ACSERLY_RXN_Psas | O-Acetyl-L-serine + Hydrogen sulfide -> L-Cysteine + Acetate + PROTON cy | cytosol | - | AT4G14880 or AT2G43750 or AT3G59760 or G-16008 or G-58359 or EG10193 or EG10192 | -
_CYSTEINE__TRNA_LIGASE_RXN_Psas | TRNA(Cys) + L-Cysteine + ATP <-> L-Cysteinyl-tRNA(Cys) + Diphosphate + AMP | cytosol | - | EG10196 | -
_GLUTCYSLIG_RXN_Psas | L-Glutamate + L-Cysteine + ATP <-> Gamma-L-Glutamyl-L-cysteine + ADP + Phosphate + PROTON cy | cytosol | - | G-7664 or G-7663 or HS00434 or HS00071 or AT4G23100 or G-14594 or G-15982 or G-63034 or EG10418 | -
_GLUTATHIONE_SYN_RXN_Psas | Glycine + Gamma-L-Glutamyl-L-cysteine + ATP <-> Reduced glutathione + ADP + Phosphate + PROTON cy | cytosol | - | HS02174 or G-7662 or AT5G27380 or G-63035 or EG10419 | -
_RXN_2961_Psas | Formaldehyde + Reduced glutathione <-> Hydroxymethylglutathione | cytosol | - | G-3142 | -
_RXN_2962_Psas | Hydroxymethylglutathione + Nicotinamide adenine dinucleotide -> S-Formylglutathione + Nicotinamide adenine dinucleotide - reduced + PROTON cy | cytosol | - | G-3141 or G-3121 or YDL168W or HS10601 or EG50010 | -
_S_FORMYLGLUTATHIONE_HYDROLASE_RXN_Psas | S-Formylglutathione + H2O -> PROTON cy + Formate + Reduced glutathione | cytosol | - | G-3143 or EG12026 or G6208 | -
_GLYOXI_RXN_Psas | Methylglyoxal + Reduced glutathione -> (R)-S-Lactoylglutathione | cytosol | - | YML004C or G-9881 or G6891 | -
_GLYOXII_RXN_Psas | (R)-S-Lactoylglutathione + H2O -> PROTON cy + Reduced glutathione + D-Lactate | cytosol | - | YDR272W or EG12026 or G6475 or G6099 | -
_NAD_KIN_RXN_Psas | Nicotinamide adenine dinucleotide + ATP <-> PROTON cy + Nicotinamide adenine dinucleotide phosphate + ADP | cytosol | - | AT3G21070 or AT1G21640 or G3O-31684 or G3O-30162 or G3O-34081 or HS00233 or EG12192 | -
_2771_RXN_Psas | PROTON cy + NMN + ATP <-> Nicotinamide adenine dinucleotide + Diphosphate | cytosol | - | G-6301 or G-6302 or G-9458 or YLR328W or YGR010W or HS10701 or HS08173 or HS08953 or EG11335 | -
_RXN_6201_Psas | PROTON cy + 5-Hydroxy-2-oxo-4-ureido-2,5-dihydro-1H-imidazole-5-carboxylate -> (S)(+)-Allantoin + CO2 | cytosol | - | AT5G58220 or G-12586 | -
_ALLANTOINASE_RXN_Psas | (S)(+)-Allantoin + H2O -> PROTON cy + Allantoate | cytosol | - | YIR027C or G-9069 or AT4G04955 or G6281 | -
_RXN_15741_Psas | (1S)-1,4-anhydro-1-(4-hydroxyphenyl)-5-O-phosphonato-D-ribitol + 1-deoxy-1-(N6-lysino)-D-fructose + ATP <-> 4-(beta-D-ribofuranosyl)-N-succinylaminobenzene 5'-phosphate + ADP + Phosphate + 2 PROTON cy | cytosol | - | G-34505 | -
_RXN_15733_Psas | 2-amino-6-[1-hydroxyethyl]-7-methyl-7,8-dihydropterin + ATP <-> CPD-16954 + AMP + PROTON cy | cytosol | - | G-15929 | -
_RXN_8124_Psas | 4-Hydroxybenzoate + 5-Phospho-alpha-D-ribose 1-diphosphate + PROTON cy <-> (1S)-1,4-anhydro-1-(4-hydroxyphenyl)-5-O-phosphonato-D-ribitol + CO2 + Diphosphate | cytosol | - | G-11117 | -
_THREOSPON_RXN_Psas | L-2-Amino-3-oxobutanoate + PROTON cy -> Aminoacetone + CO2 | cytosol | - | - | -
_AMACETOXID_RXN_Psas | Aminoacetone + H2O + O2 -> Methylglyoxal + Ammonia + Hydrogen peroxide | cytosol | - | EG13139 | -
_THREODEHYD_RXN_Psas | L-Threonine + Nicotinamide adenine dinucleotide <-> L-2-Amino-3-oxobutanoate + Nicotinamide adenine dinucleotide - reduced + PROTON cy | cytosol | - | EG12293 or EG10993 | -
_RXN_21317_Psas | ATP + 5'-deoxyribose <-> ADP + 5-Deoxy-alpha-D-ribose-1-phosphate + PROTON cy | cytosol | - | G-80671 | -
_RXN_21315_Psas | 5-Deoxy-alpha-D-ribose-1-phosphate <-> 5-deoxyribulose 1-phosphate | cytosol | - | G-80670 or G-15512 | -
_FLAVONADPREDUCT_RXN_Psas | Nicotinamide adenine dinucleotide phosphate + Flavodoxin (reduced) - obsolete <-> Flavodoxin (oxidized) - obsolete + Nicotinamide adenine dinucleotide phosphate - reduced + PROTON cy | cytosol | - | SYNPCC7942_0978 or EG10628 | -
_SORBDEG_PWY_Psas | D-Sorbitol 6-phosphate + Nicotinamide adenine dinucleotide <-> Beta-D-Fructose 6-phosphate + Nicotinamide adenine dinucleotide - reduced + PROTON cy | cytosol | - | G-134 or G-9972 or EG10971 | -
_MANNPISOM_RXN_Psas | Beta-D-Fructose 6-phosphate <-> D-mannopyranose 6-phosphate | cytosol | - | G-10181 or G-10182 or G-58750 or EG10566 | -
_PHOSMANMUT_RXN_Psas | D-mannopyranose 6-phosphate <-> 1-O-phosphono-alpha-D-mannopyranose | cytosol | - | G-151 or G-10180 or AT2G45790 or G-43921 or EG10162 | -
_SUCROSE_PHOSPHATE_SYNTHASE_RXN_Psas | UDPglucose + Beta-D-Fructose 6-phosphate -> 6-O-Phosphonosucrose + UDP + PROTON cy | cytosol | - | G-17675 or G-17674 or G-17673 | -
_RXN_8506_Psas | Nicotinamide adenine dinucleotide + Flavin adenine dinucleotide reduced <-> Flavin adenine dinucleotide oxidized + Nicotinamide adenine dinucleotide - reduced + 2 PROTON cy | cytosol | - | G-11234 or G-11526 or G-80420 or G-80421 or G-80422 or EG10334 | -
_RXN0_5224_Psas | Bicarbonate + PROTON cy <-> CO2 + H2O | cytosol | - | G-11111 or AT3G01500 or G-43870 or G-43871 or HS05785 or TX72_RS11470 or TX72_RS09430 or TX72_RS01030 or TX72_RS11455 or TX72_RS11460 or TX72_RS11590 or TX72_RS11465 or TX72_RS01040 or TX72_RS01035 or TX72_RS07640 or TX72_RS11390 or TX72_RS10380 or TX72_RS11185 or TX72_RS08620 or TX72_RS08625 or TX72_RS08615 or EG10176 or EG12319 | -
_TEICHOICSYN3_RXN_Psas | 2-acetamido-4-O-(2-acetamido-2-deoxy-beta-D-mannopyranosyl)-2-deoxy-1-O-{[({[(2Z,6Z,10Z,14Z,18Z,22Z,26Z,30Z,34E,38E)-3,7,11,15,19,23,27,31,35,39,43-undecamethyltetratetraconta-2,6,10,14,18,22,26,30,34,38,42-undecaen-1-yl]oxy}phosphinato)oxy]phosphinato}-alpha-D-glucopyranose + CDPglycerol <-> PROTON cy + CPD-5802 + CMP | cytosol | - | BSU35760 or G-44662 or G-44683 | -
_TEICHOICSYN4_RXN_Psas | CPD-5802 + CDPglycerol <-> (Gro-P)n-Gro-P-ManNAc-GlcNAc-PP-undecaprenol + CMP | cytosol | - | BSU35720 or G-44663 | -
_TEICHOICSYN5_RXN_Psas | UDPglucose + (Gro-P)n-Gro-P-ManNAc-GlcNAc-PP-undecaprenol <-> Teichoic-P-Gro-Glc + UDP + PROTON cy | cytosol | - | BSU35730 | -
_2_7_7_39_RXN_Psas | PROTON cy + Glycerol 3-phosphate + CTP <-> CDPglycerol + Diphosphate | cytosol | - | BSU35740 or G-44668 or G-44685 | -
_RXN_15264_Psas | (S)-S-adenosyl-L-methionine + 3-[(1-carboxylatovinyl)oxy]benzoate + H2O <-> 3-{3-[(2R,3S,4R,5R)-5-(6-amino-9H-purin-9-yl)-3,4-dihydroxytetrahydrofuran-2-yl]propanoyl}benzoic acid + L-Methionine + Bicarbonate + PROTON cy | cytosol | - | G-17947 | -
_RXN_12346_Psas | 3-{3-[(2R,3S,4R,5R)-5-(6-amino-9H-purin-9-yl)-3,4-dihydroxytetrahydrofuran-2-yl]propanoyl}benzoic acid + H2O -> De-hypoxanthine futalosine + Adenine | cytosol | - | G-12800 or G-44284 or HP0089 | -
_RXN_10620_Psas | (S)-S-adenosyl-L-methionine + De-hypoxanthine futalosine <-> Cyclic de-hypoxanthine futalosine + L-Methionine + 5'-Deoxyadenosine + PROTON cy | cytosol | - | G-11331 or G-17732 or G-17740 or G-17741 or G-17744 | -
_RXN0_6550_Psas | 5'-Deoxyadenosine + H2O -> 5'-deoxyribose + Adenine | cytosol | - | G-80672 or EG11090 | -
_RXN_10622_Psas | Cyclic de-hypoxanthine futalosine <-> 1,4-dihydroxy-6-naphthoate + entidad molecular | cytosol | - | G-11333 or G-17742 | -
_TEICHOICSYN2_RXN_Psas | LFTYTUAZOPRMMI-ZYQOOJPVSA-L + Undecaprenyl diphospho N-acetyl-glucosamine <-> 2-acetamido-4-O-(2-acetamido-2-deoxy-beta-D-mannopyranosyl)-2-deoxy-1-O-{[({[(2Z,6Z,10Z,14Z,18Z,22Z,26Z,30Z,34E,38E)-3,7,11,15,19,23,27,31,35,39,43-undecamethyltetratetraconta-2,6,10,14,18,22,26,30,34,38,42-undecaen-1-yl]oxy}phosphinato)oxy]phosphinato}-alpha-D-glucopyranose + UDP + PROTON cy | cytosol | - | BSU35750 or G-44661 or G-44684 | -
_RXN_9660_Psas | Trans-Dec-2-enoyl-[acyl-carrier protein] + Nicotinamide adenine dinucleotide - reduced + PROTON cy <-> Decanoyl-ACP (n-C10:0ACP) + Nicotinamide adenine dinucleotide | cytosol | - | G-10792 or G185E-6762 or EG11528 | -
_RXN_13202_Psas | Ammonia + 2 ATP + Bicarbonate -> 2 ADP + Carbamoyl phosphate + 2 PROTON cy + Phosphate | cytosol | - | HS00415 | -
_SUCROSE_PHOSPHATASE_RXN_Psas | 6-O-Phosphonosucrose + H2O -> Sucrose + Phosphate | cytosol | - | G-17676 or G-17673 | -
_SUCROSE_PHOSPHORYLASE_RXN_Psas | Sucrose + Phosphate -> Beta-D-fructose + 1-O-phosphono-alpha-D-glucopyranose | cytosol | - | G-9706 or G-9707 | -
_FRUCTOKINASE_RXN_Psas | Beta-D-fructose + ATP -> PROTON cy + Beta-D-Fructose 6-phosphate + ADP | cytosol | - | G-9681 or G-9695 or G-9704 or AT4G29130 or G-9868 or G-9932 or EG11288 | -
_32148_RXN_Psas | Sucrose + H2O -> Beta-D-fructose + D-Glucose | cytosol | - | G-43901 or AT4G09510 or HS01688 | -
_BM_Carbohydrates_Psas | 2e-06 GDP-D-mannose + 0.000448 Glycogen + 2.6e-05 Sucrose -> Carbohydrates | cytosol | - | - | -
_RXN_12588_Psas | Unsulfurated-Sulfur-Acceptors + L-Cysteine -> L-Alanine + S-sulfanyl-[sulfur acceptor] | cytosol | - | G6906 or G3O-29283 or BSU29590 or HS01304 or G7325 | -
_PMPOXI_RXN_Psas | O2 + H2O + Pyridoxamine 5'-phosphate -> Ammonia + Hydrogen peroxide + Pyridoxal 5'-phosphate | cytosol | - | G-15540 or YBR035C or HS03105 or EG11487 | -
_PHOSPHOKETOLASE_RXN_Psas | Phosphate + D-Xylulose 5-phosphate -> H2O + Glyceraldehyde 3-phosphate + Acetyl phosphate | cytosol | - | G-9941 or G-9717 or G-9716 | -
_RXN_12735_Psas | (4S)-4-hydroxy-2-ketohexanoate <-> Pyruvate + Propanal | cytosol | - | G-14734 or G-14748 or G185E-7811 | -
_VALINE_PYRUVATE_AMINOTRANSFER_RXN_Psas | Pyruvate + L-Valine -> L-Alanine + 3-Methyl-2-oxobutanoate | cytosol | - | EG10107 | -
_RXN0_1861_Psas | UDP-D-glucuronate + Nicotinamide adenine dinucleotide -> UDP-4-keto-pyranose + CO2 + Nicotinamide adenine dinucleotide - reduced | cytosol | - | G7168 | -
_UDP_GLUCURONATE_4_EPIMERASE_RXN_Psas | UDP-D-glucuronate <-> UDPgalacturonate | cytosol | - | AT2G45310 or G-17651 | -
_RXN_2881_Psas | Formaldehyde + 5,6,7,8-Tetrahydrofolate -> 5,10-Methylenetetrahydrofolate + H2O | cytosol | - | - | -
_RXN_2882_Psas | Formaldehyde + 5,6,7,8-tetrahydromethanopterin -> 1-{4-[(6S,6aR,7R)-3-amino-6,7-dimethyl-1-oxo-1,2,5,6,6a,7-hexahydroimidazo[1,5-f]pteridin-8(9H)-yl]phenyl}-1-deoxy-5-O-(5-O-{[(1S)-1,3-dicarboxypropoxy](hydroxy)phosphoryl}-alpha-D-ribofuranosyl)-D-ribitol + H2O | cytosol | - | G-3041 | -
_RXN_2883_Psas | 1-{4-[(6S,6aR,7R)-3-amino-6,7-dimethyl-1-oxo-1,2,5,6,6a,7-hexahydroimidazo[1,5-f]pteridin-8(9H)-yl]phenyl}-1-deoxy-5-O-(5-O-{[(1S)-1,3-dicarboxypropoxy](hydroxy)phosphoryl}-alpha-D-ribofuranosyl)-D-ribitol + Nicotinamide adenine dinucleotide <-> 1-{4-[(6S,6aR,7R)-3-amino-6,7-dimethyl-1-oxo-1,2,5,6,6a,7-hexahydro-8H-imidazo[1,5-f]pteridin-10-ium-8-yl]phenyl}-1-deoxy-5-O-(5-O-{[(1S)-1,3-dicarboxypropoxy](hydroxy)phosphoryl}-alpha-D-ribofuranosyl)-D-ribitol + Nicotinamide adenine dinucleotide - reduced | cytosol | - | G-3001 or G-3082 or G-3105 | -
_URACIL_PRIBOSYLTRANS_RXN_Psas | 5-Phospho-alpha-D-ribose 1-diphosphate + Uracil -> Diphosphate + UMP | cytosol | - | YHR128W or AT3G53900 or EG11332 | -
_GLCNACPTRANS_RXN_Psas | UDP-N-acetyl-D-glucosamine + (2Z,6Z,10Z,14Z,18Z,22Z,26Z,30Z,34E,38E)-3,7,11,15,19,23,27,31,35,39,43-undecamethyltetratetraconta-2,6,10,14,18,22,26,30,34,38,42-undecaen-1-yl phosphate <-> Undecaprenyl diphospho N-acetyl-glucosamine + UMP | cytosol | - | BSU35530 or G-17611 or G-44667 or G-44679 or EG10840 | -
_CDPKIN_RXN_Psas | CDP + ATP -> CTP + ADP | cytosol | - | HS04463 or HS00300 or AT4G09320 or YKL067W or EG10650 or EG10032 | -
_BM_RNA_Psas | 4.13333e-05 ATP + 6.75257e-05 UTP + 6.78765e-05 CTP + 8.75243e-05 GTP -> RNA | cytosol | - | - | -
_RXN_11832_Psas | ATP + CMP <-> ADP + CDP | cytosol | - | G-180 or HS08663 or AT5G26667 or YKL024C or EG11265 | -
_RXN_8954_Psas | GDP-4-dehydro-6-deoxy-D-mannose + L-Glutamate -> 2-GDP-(2S,3S,6R)-3-hydroxy-5-amino-6-methyl-3,6-dihydro-2H-pyran + 2-Oxoglutarate + H2O + PROTON cy | cytosol | - | G-10352 | -
_RXN_11103_Psas | ATP + L-Glutamate + 5,6,7,8-tetrahydromethanopterin -> PROTON cy + Tetrahydrosarcinapterin + ADP + Phosphate | cytosol | - | G-11705 | -
_3719_RXN_Psas | 2-Hydroxymuconate semialdehyde + H2O -> (2Z)-2-hydroxypenta-2,4-dienoic acid + Formate + PROTON cy | cytosol | - | G-9776 | -
_RXN_11219_Psas | 4-Methylcatechol + O2 -> 2-hydroxy-5-methyl-6-oxohexa-2,4-dienoate + PROTON cy | cytosol | - | G-8728 | -
_RXN_20763_Psas | 2-hydroxy-5-methyl-6-oxohexa-2,4-dienoate + H2O -> (2Z)-2-hydroxyhexa-2,5-dienoate + Formate + PROTON cy | cytosol | - | G-80435 | -
_RXN_20764_Psas | (2Z)-2-hydroxyhexa-2,5-dienoate + H2O -> (4S)-4-hydroxy-2-ketohexanoate | cytosol | - | - | -
_PRPPAMIDOTRANS_RXN_Psas | 5-Phospho-alpha-D-ribose 1-diphosphate + L-Glutamine + H2O -> 5-Phospho-beta-D-ribosylamine + Diphosphate + L-Glutamate | cytosol | - | YMR300C or HS05157 or EG10794 | -
_NAD_SYNTH_GLN_RXN_Psas | ATP + Deamino-NAD+ + L-Glutamine + H2O -> PROTON cy + L-Glutamate + AMP + Diphosphate + Nicotinamide adenine dinucleotide | cytosol | - | YHR074W or HS10587 or EG10663 | -
_GLUTAMINE__TRNA_LIGASE_RXN_Psas | TRNA(Gln) + L-Glutamine + ATP <-> L-Glutaminyl-tRNA(Gln) + Diphosphate + AMP | cytosol | - | G-10742 or EG10390 | -
_RXN_19342_Psas | cob(II)inamide + a <-> [corrinoid adenosyltranferase]-cob(II)inamide | cytosol | - | G-10061 or G-11346 | -
_SERINE_O_ACETTRAN_RXN_Psas | L-Serine + Acetyl-CoA <-> O-Acetyl-L-serine + Coenzyme A | cytosol | - | AT3G13110 or AT1G55920 or AT5G56760 or G-16007 or EG10187 | -
_RXN0_5227_Psas | CPD0-1082 + H2O <-> (2S,6R)-2-azaniumyl-6-{[(4R)-4-{[(2S)-2-azaniumylpropanoyl]amino}-4-carboxylatobutanoyl]amino}heptanedioate + D-Alanine | cytosol | - | G-55110 or G7147 or G6621 | -
_RXN_18014_Psas | ATP + D-Alanine + D-alanine-carrier-protein <-> D-Ala-DltC + AMP + Diphosphate | cytosol | - | G-44720 or G-44690 or BSU38500 or G-44671 or G-63040 | -
_RXN_13252_Psas | UDP-N-acetyl-D-glucosamine -> UDP-2-acetamido-2,6-dideoxy-alpha-D-xylo-hex-4-ulose + H2O | cytosol | - | G-15102 or G-15121 or G-17659 or G-54972 | -
_RXN_9998_Psas | UDP-N-acetyl-D-glucosamine -> UDP-2-acetamido-2,6-dideoxy-beta-L-arabino-hex-4-ulose + H2O | cytosol | - | HP0840 or G-17655 or G-17668 or G-44216 | -
_RXN_14759_Psas | UDP-2-acetamido-2,6-dideoxy-beta-L-arabino-hex-4-ulose <-> UDP-2-acetamido-2,6-dideoxy-beta-L-lyxo-hex-4-ulose | cytosol | - | G-17656 or G-17663 | -
_THIAZOLSYN2_RXN_Psas | Dehydroglycine + 1-deoxy-D-xylulose 5-phosphate + Thiocarboxyadenylated-ThiS-Proteins <-> (2R,5Z)-4-methyl-5-[2-(phosphonatooxy)ethylidene]-2,5-dihydro-1,3-thiazole-2-carboxylate + Thi-S + 2 H2O | cytosol | - | BSU11690 or EG11589 | -
_44125_RXN_Psas | L-Cysteate + H2O -> Sulfite + Pyruvate + Ammonia + PROTON cy | cytosol | - | G-12196 or G-12230 | -
_RXN_15555_Psas | 7,8-dihydromethanopterin + A(H2) <-> 5,6,7,8-tetrahydromethanopterin + A | cytosol | - | G-27163 | -
_RXN1G_288_Psas | C78-alpha-mycolate-pks13 + CPD1G-69 <-> 6-O-mycolyl-beta-D-mannopyranosyl-1-phosphoheptaprenol + PKS13 | cytosol | - | G185E-8098 | -
_RXN1G_807_Psas | 6-O-mycolyl-beta-D-mannopyranosyl-1-phosphoheptaprenol + Alpha,alpha'-Trehalose 6-phosphate <-> 6'-O-mycolyltrehalose-6'phosphate + CPD1G-69 | cytosol | - | G185E-5399 | -
_RXN1G_811_Psas | 6-O-trans-keto-mycolyl-beta-D-mannopyranosyl-1-phosphoheptaprenol + Alpha,alpha'-Trehalose 6-phosphate <-> 6-O-trans-keto-mycolyl-trehalose 6-phosphate + CPD1G-69 | cytosol | - | G185E-5399 | -
_RXN1G_810_Psas | 6-O-cis-keto-mycolyl-beta-D-mannopyranosyl-1-phosphoheptaprenol + Alpha,alpha'-Trehalose 6-phosphate <-> 6-O-cis-keto-mycolyl-trehalose 6-phosphate + CPD1G-69 | cytosol | - | G185E-5399 | -
_RXN1G_809_Psas | 6-O-trans-methoxy-mycolyl-beta-D-mannopyranosyl-1-phosphoheptaprenol + Alpha,alpha'-Trehalose 6-phosphate <-> 6-O-trans-methoxy-mycolyl-trehalose 6-phosphate + CPD1G-69 | cytosol | - | G185E-5399 | -
_RXN1G_808_Psas | 6-O-cis-methoxy-mycolyl-beta-D-mannopyranosyl-1-phosphoheptaprenol + Alpha,alpha'-Trehalose 6-phosphate <-> 6-O-cis-methoxy-mycolyl-trehalose 6-phosphate + CPD1G-69 | cytosol | - | G185E-5399 | -
_RXN1G_292_Psas | C87-trans-keto-mycolate-pks13 + CPD1G-69 <-> 6-O-trans-keto-mycolyl-beta-D-mannopyranosyl-1-phosphoheptaprenol + PKS13 | cytosol | - | G185E-8098 | -
_RXN1G_291_Psas | C86-cis-keto-mycolate-pks13 + CPD1G-69 <-> 6-O-cis-keto-mycolyl-beta-D-mannopyranosyl-1-phosphoheptaprenol + PKS13 | cytosol | - | G185E-8098 | -
_RXN1G_290_Psas | C86-trans-methoxy-mycolate-pks13 + CPD1G-69 <-> 6-O-trans-methoxy-mycolyl-beta-D-mannopyranosyl-1-phosphoheptaprenol + PKS13 | cytosol | - | G185E-8098 | -